76123.5 (emmamglass/PATHGENN): Porphyrin and chlorophyll metabolism
Organism: Hoylesella enoeca
19 reactions and 20 genes.
The model file names no subsystems; reactions are grouped by the subsystem or pathway that their identifiers have in BiGG, VMH, KEGG or MetaCyc, so a group may be only a fragment of its pathway.
Gene identifiers with a prefix, such as peo:AS203_12155, appear to be sequence matches in KEGG and can belong to other species.

- Hydroxymethylbilane ⇌ UroporphyrinogenIII + H2O in the cytosol. Hydroxymethylbilane hydro-lyase(cyclizing) (EC 4.2.1.75), encoded by peo:AS203_12155 or ial:IALB_0540.
- 2 S-Adenosyl-L-methionine + UroporphyrinogenIII ⇌ 2 S-Adenosyl-homocysteine + H+ + Precorrin 2 in the cytosol. Uroporphyrinogen Methyltransferase (EC 2.1.1.107), encoded by gak:X907_1910.
- S-Adenosyl-L-methionine + Cobalt-precorrin 5B ⇌ S-Adenosyl-homocysteine + Cobalt-precorrin 6 + H+ in the cytosol. S-Adenosyl-L-Methionine:Cobalt-Precorrin-5B (C1)-Methyltransferase (EC 2.1.1.195), encoded by pth:PTH_0951 or fpa:FPR_29210 or fpr:FP2_02770.
- Precorrin 2 + NAD ⇌ NADH + 2 H+ + Sirohydrochlorin in the cytosol. S-Adenosyl-L-methionine:uroporphyrin-III C-methyltransferase (EC 1.3.1.76), encoded by gak:X907_1910.
- Co2+ + Sirohydrochlorin ⇌ Cobalt-precorrin 2 + 2 H+ in the cytosol. Anaerobic Cobalt Chelatase (EC 4.99.1.3), encoded by kal:KALB_1452 or lgo:JCM16774_2166 or bco:Bcell_0877.
- Fe2+ + Sirohydrochlorin ⇌ Siroheme + 2 H+ in the cytosol. Sirohydrochlorin Ferrochelatase (EC 4.99.1.4), encoded by gak:X907_1910.
- Heme + Farnesyldiphosphate + H2O ⇌ hemeO + PPi + H+ in the cytosol. Heme O Biosynthesis (EC 2.5.1.-), encoded by mup:A0256_08365.
- Nicotinate ribonucleotide + Dimethylbenzimidazole ⇌ alpha-Ribazole 5'-phosphate + H+ + Niacin in the cytosol. CobT (EC 2.4.2.21), encoded by bpl:BURPS1106A_1037 or peo:AS203_09545 or haxi:HAALTHF_42550n.
- H2O + alpha-Ribazole 5'-phosphate → alpha-Ribazole + Phosphate in the cytosol. alpha-ribazole 5-phosphate phosphatase (EC 3.1.3.73), encoded by peo:AS203_09535.
- alpha-Ribazole + Adenosylcobinamide-GDP ⇌ H+ + GMP + Calomide in the cytosol. Cobs (EC 2.7.8.26), encoded by peo:AS203_09540.
- Cbl + ATP ⇌ Calomide + Triphosphate in the cytosol. Atp:Cob(I)Alamin Co-Beta-Adenosyltransferase (EC 2.5.1.17), encoded by peo:AS203_10665.
- Cobinamide + ATP ⇌ Adenosyl cobinamide + Triphosphate in the cytosol. ATP:cobinamide Cobeta-adenosyltransferase (EC 2.5.1.17), encoded by peo:AS203_10665.
- Cob(I)yrinate diamide + ATP ⇌ Adenosyl cobyrinate diamide + Triphosphate in the cytosol. ATP:cob(I)yrinic acid-a,c-diamide Cobeta-adenosyltransferase (EC 2.5.1.17), encoded by peo:AS203_10665.
- GTP + Adenosyl cobinamide ⇌ Adenosyl cobinamide phosphate + GDP + H+ in the cytosol. rxn04413 (EC 2.7.1.156), encoded by peo:AS203_09550.
- GTP + Adenosyl cobinamide phosphate ⇌ Adenosylcobinamide-GDP + PPi in the cytosol. Adenosyl cobinamide phosphate guanyltransferase (EC 2.7.7.62), encoded by peo:AS203_09550.
- Adenosyl cobinamide + ATP ⇌ Adenosyl cobinamide phosphate + ADP + H+ in the cytosol. Adenosyl cobinamide kinase (EC 2.7.1.156), encoded by peo:AS203_09550.
- CoproporphyrinogenIII + 2 S-Adenosyl-L-methionine ⇌ ProtoporphyrinogenIX + 2 5'-Deoxyadenosine + 2 CO2 + 2 L-Methionine in the cytosol. Coproporphyrinogen-Iii:S-Adenosyl-L-Methionine Oxidoreductase(Decarboxylating) (EC 1.3.98.3, 1.3.99.22), encoded by dys:G7050_03970.
- 3 O2 + 2 ProtoporphyrinogenIX ⇌ 2 Protoporphyrin + 6 H2O in the cytosol. Protoporphyrinogen Oxidase (Ppox) (EC 1.3.3.4), encoded by peo:AS203_10070.
- Mg + H2O + ATP + Protoporphyrin ⇌ Mg-protoporphyrin IX + ADP + Phosphate + 3 H+ in the cytosol. Magnesium-protoporphyrin IX chelatase (EC 6.6.1.1), encoded by mka:MK0192.